agita_genomic (mishakula-group/Dechloromonas_agitata_GSM): succinate to chytochrome c oxidase via cytochrome c6
Organism: an organism or community that the file does not name
6 reactions and 6 genes.

1. Ferrocytochrome-c:oxygen oxidoreductase (rxn00058_c0), EC 1.9.3.1
   4 H+-c0 + O2-c0 + 4 Cytochrome c2+-c0 -> 2 H2O-c0 + 4 Cytochrome c3+-c0  (cytosol)
   Genes: NZ_KI912532_1_220454_219897 and NZ_KI912532_1_221964_220603

2. fumarate reductase (rxn08527_c0), EC 1.3.5.1
   Fumarate-c0 + Menaquinol 8-c0 -> Succinate-c0 + Menaquinone 8-c0  (cytosol)
   Genes: NZ_KI912532_1_2236645_2238426 or NZ_KI912532_1_2238457_2239143 or NZ_KI912532_1_3283462_3284115 or NZ_KI912532_1_3284198_3286096

3. fumarate reductase complex (i.e. FRD, involved in anaerobic respiration, repressed in aerobic respiration) (rxn09272_c0), EC 1.3.5.1
   Succinate-c0 + Ubiquinone-8-c0 -> Fumarate-c0 + Ubiquinol-8-c0  (cytosol)
   Genes: NZ_KI912532_1_2236645_2238426 or NZ_KI912532_1_2238457_2239143 or NZ_KI912532_1_3283462_3284115 or NZ_KI912532_1_3284198_3286096

4. fumarate reductase (rxn08528_c0), EC 1.3.5.1
   Fumarate-c0 + 2-Demethylmenaquinol 8-c0 -> Succinate-c0 + 2-Demethylmenaquinone 8-c0  (cytosol)
   Genes: NZ_KI912532_1_2236645_2238426 or NZ_KI912532_1_2238457_2239143 or NZ_KI912532_1_3283462_3284115 or NZ_KI912532_1_3284198_3286096

5. succinate dehydrogenase (menaquinol 7:0 proton) (rxn13706_c0), EC 1.3.5.1
   Fumarate-c0 [cytosol] + mql7 [extracellular] <-> Succinate-c0 [cytosol] + Menaquinone 7-e0 [extracellular]
   Genes: NZ_KI912532_1_2236645_2238426 or NZ_KI912532_1_2238457_2239143 or NZ_KI912532_1_3283462_3284115 or NZ_KI912532_1_3284198_3286096

6. succinate dehydrogenase (methylmenaquinol 7: 0proton) (rxn13707_c0), EC 1.3.5.1
   Fumarate-c0 [cytosol] + methymenaquinol 7 [extracellular] -> Succinate-c0 [cytosol] + methylmenaquinone 7 [extracellular]
   Genes: NZ_KI912532_1_2236645_2238426 or NZ_KI912532_1_2238457_2239143 or NZ_KI912532_1_3283462_3284115 or NZ_KI912532_1_3284198_3286096

Genes: NZ_KI912532_1_220454_219897, NZ_KI912532_1_221964_220603, NZ_KI912532_1_2236645_2238426, NZ_KI912532_1_2238457_2239143, NZ_KI912532_1_3283462_3284115, NZ_KI912532_1_3284198_3286096